Model Exported from COBRA Toolbox (emilpaulitz/PCM): 2-Oxocarboxylic acid metabolism
Organism: an organism or community that the file does not name
37 reactions and 26 genes.

1. ATP:L-aspartate 4-phosphotransferase (R00480), EC 2.7.2.4
   Adenosine 5-triphosphate + Aspartate => Adenosine 5-diphosphate + Aspartyl-4-phosphate  (chloroplast)
   Genes: ATKyr_1_1G37900 or ATKyr_1_3G11080 or ATKyr_1_4G27060 or ATKyr_1_5G21090
   Rhea 23776, 23777; KEGG R00480; MetaNetX MNXR96085

2. ATP:N-acetyl-L-glutamate 5-phosphotransferase (R02649), EC 2.7.2.8
   Adenosine 5-triphosphate + H+, proton + N-Acetyl-L-glutamate <=> Adenosine 5-diphosphate + N-Acetyl-L-glutamate 5-phosphate  (chloroplast)
   Genes: ATKyr_1_3G52590
   Rhea 14629, 14630; KEGG R02649; MetaNetX MNXR95256

3. N-acetyl-L-glutamate-5-semialdehyde:NADP+ 5-oxidoreductase (phosphrylating) (R03443), EC 1.2.1.38
   Nicotinamide adenine dinucleotide phosphate + Orthophosphate + H+, proton + N-Acetyl-L-glutamate 5-semialdehyde <=> Nicotinamide adenine dinucleotide phosphate - reduced + N-Acetyl-L-glutamate 5-phosphate  (chloroplast)
   Rhea 21588, 21589; KEGG R03443; MetaNetX MNXR95530

4. L-Aspartate-4-semialdehyde:NADP+ oxidoreductase (phosphorylating) (R02291), EC 1.2.1.11
   Nicotinamide adenine dinucleotide phosphate + Orthophosphate + Aspartate 4-semialdehyde <=> Nicotinamide adenine dinucleotide phosphate - reduced + H+, proton + Aspartyl-4-phosphate  (chloroplast)
   Rhea 24284, 24285; KEGG R02291; MetaNetX MNXR96039

5. L-Isoleucine:2-oxoglutarate aminotransferase (R02199), EC 2.6.1.42
   alpha-Ketoglutarate, 2-Oxoglutarate + H+, proton + L-Isoleucine <=> Glutamate + (S)-3-Methyl-2-oxopentanoic acid  (chloroplast)
   Genes: ATKyr_1_3G45010
   Rhea 24801, 24802; KEGG R02199; MetaNetX MNXR198610

6. L-Aspartate:2-oxoglutarate aminotransferase (R00355), EC 2.6.1.1
   alpha-Ketoglutarate, 2-Oxoglutarate + Aspartate <=> Glutamate + Oxaloacetate  (chloroplast)
   Genes: ATKyr_1_2G23420 or ATKyr_1_4G39250
   Rhea 21824, 21825; KEGG R00355; MetaNetX MNXR192556

7. L-Phenylalanine:2-oxoglutarate aminotransferase (R00694), EC 2.6.1.1, 2.6.1.9
   alpha-Ketoglutarate, 2-Oxoglutarate + Phenylalanine <=> Glutamate + Phenylpyruvate  (chloroplast)
   Genes: ATKyr_1_2G23420 or ATKyr_1_4G39250
   Rhea 25152, 25153; KEGG R00694; MetaNetX MNXR126234

8. L-Leucine:2-oxoglutarate aminotransferase (R01090), EC 2.6.1.42
   alpha-Ketoglutarate, 2-Oxoglutarate + L-Leucine <=> Glutamate + 4-Methyl-2-oxopentanoate  (chloroplast)
   Genes: ATKyr_1_3G45010
   Rhea 18321, 18322; KEGG R01090; MetaNetX MNXR192685

9. L-Valine:2-oxoglutarate aminotransferase (R01214), EC 2.6.1.42
   alpha-Ketoglutarate, 2-Oxoglutarate + L-Valine <=> Glutamate + 3-Methyl-2-oxobutanoate  (chloroplast)
   Genes: ATKyr_1_3G45010
   Rhea 24813, 24814; KEGG R01214; MetaNetX MNXR96230

10. N2-Acetyl-L-ornithine:L-glutamate N-acetyltransferase (R02282), EC 2.3.1.35
   Glutamate + H+, proton + N-Acetylornithine => L-Ornithine + N-Acetyl-L-glutamate  (chloroplast)
   Rhea 15349, 15350; KEGG R02282; MetaNetX MNXR102221

11. acetyl-CoA:L-glutamate N-acetyltransferase (R00259), EC 2.3.1.1
   [FA0705] CoA 2:0 [Acetyl coenzyme A] + Glutamate + H+, proton <=> Coenzyme A + N-Acetyl-L-glutamate  (chloroplast)
   Genes: At2g22910 or At2g37500 or At4g37670
   Rhea 24292, 24293; KEGG R00259; MetaNetX MNXR190531

12. N2-Acetyl-L-ornithine:2-oxoglutarate aminotransferase (R02283), EC 2.6.1.11
   alpha-Ketoglutarate, 2-Oxoglutarate + H+, proton + N-Acetylornithine <=> Glutamate + N-Acetyl-L-glutamate 5-semialdehyde  (chloroplast)
   Genes: ATKyr_1_1G72760
   Rhea 18049, 18050; KEGG R02283; MetaNetX MNXR95388

13. acetyl-CoA:3-methyl-2-oxobutanoate C-acetyltransferase (thioester-hydrolysing, carboxymethyl-forming); (R01213), EC 2.3.3.13
   H2O, water + [FA0705] CoA 2:0 [Acetyl coenzyme A] + 3-Methyl-2-oxobutanoate => Coenzyme A + H+, proton + alpha-Isopropylmalate  (chloroplast)
   Genes: ATKyr_1_1G27210 or ATKyr_1_1G66380 or ATKyr_1_5G29780 or ATKyr_1_5G29790
   Rhea 21524, 21525; KEGG R01213; MetaNetX MNXR188277

14. 2-Isopropylmalate hydro-lyase (R03968), EC 4.2.1.33
   2 H+, proton + alpha-Isopropylmalate <=> H2O, water + 2-Isopropylmaleate  (chloroplast)
   Genes: ATKyr_1_2G43520 and ATKyr_1_4G20580
   Rhea 16293, 16294; KEGG R03968; MetaNetX MNXR195472

15. acetyl-CoA:oxaloacetate C-acetyltransferase (thioester-hydrolysing) (R00351), EC 2.3.3.1, 2.3.3.3, 2.3.3.5, 2.3.3.16
   H2O, water + [FA0705] CoA 2:0 [Acetyl coenzyme A] + Oxaloacetate => Coenzyme A + H+, proton + Citrate  (chloroplast)
   Rhea 16845, 16846; KEGG R00351; MetaNetX MNXR190844

16. 3-Isopropylmalate hydro-lyase (R04001), EC 4.2.1.33
   2 H+, proton + (2R,3S)-3-Isopropylmalate <=> H2O, water + 2-Isopropylmaleate  (chloroplast)
   Genes: ATKyr_1_2G43520 and ATKyr_1_4G20580
   Rhea 10676, 10677; KEGG R04001; MetaNetX MNXR195474

17. citrate hydro-lyase (cis-aconitate-forming) (R01325), EC 4.2.1.3
   Citrate <=> H2O, water + cis-Aconitate  (chloroplast)
   Genes: ATKyr_1_2G15110
   Rhea 10228, 10229; KEGG R01325; MetaNetX MNXR154367

18. isocitrate hydro-lyase (cis-aconitate-forming) (R01900), EC 4.2.1.3
   Isocitrate <=> H2O, water + cis-Aconitate  (chloroplast)
   Genes: ATKyr_1_2G15110
   KEGG R01900; MetaNetX MNXR191427

19. (R)-2,3-Dihydroxy-3-methylbutanoate hydro-lyase (R04441), EC 4.2.1.9
   (R)-2,3-dihydroxy-3-methylbutanoate <=> H2O, water + 3-Methyl-2-oxobutanoate  (chloroplast)
   Genes: ATKyr_1_3G33130
   Rhea 20936, 20937; KEGG R04441; MetaNetX MNXR97358

20. 2-methylmaleate hydratase; (R03898), EC 4.2.1.35
   H2O, water + 2-Methylmaleate => D-erythro-3-Methylmalate  (chloroplast)
   Rhea 42424, 42425; KEGG R03898; MetaNetX MNXR153206
   Note: Evidence and GPR from Uniprot or BRENDA

21. (2R,3S)-3-methylmalate:NAD+ oxidoreductase (R00994), EC 1.1.1.85
   Nicotinamide adenine dinucleotide - reduced + CO2, carbon dioxide + 2 H+, proton + 2-Oxobutanoate <=> Nicotinamide adenine dinucleotide + D-erythro-3-Methylmalate  (chloroplast)
   Genes: At1g31180 or At1g80560 or At5g14200
   Rhea 32715, 32716; KEGG R00994; MetaNetX MNXR106779

22. rxn05109 (R07399), EC 2.3.3.21
   H2O, water + Pyruvate + [FA0705] CoA 2:0 [Acetyl coenzyme A] + H+, proton => Coenzyme A + (R)-2-Methylmalate  (chloroplast)
   Rhea 19045, 19046; KEGG R07399; MetaNetX MNXR149906
   Note: Evidence and GPR from Uniprot or BRENDA

23. (R)-2-methylmalate hydro-lyase (2-methylmaleate-forming) (R03896), EC 4.2.1.35
   (R)-2-Methylmalate => H2O, water + 2-Methylmaleate  (chloroplast)
   Rhea 22332, 22333; KEGG R03896; MetaNetX MNXR148444
   Note: Evidence and GPR from Uniprot or BRENDA

24. N2-acetyl-L-ornithine amidohydrolase (R00669), EC 3.5.1.14, 3.5.1.16
   H2O, water + N-Acetylornithine => Acetate + L-Ornithine + H+, proton  (chloroplast)
   Rhea 15941, 15942; KEGG R00669; MetaNetX MNXR95377
   Note: Evidence and GPR from Uniprot or BRENDA

25. (2R,3S)-3-isopropylmalate:NAD+ oxidoreductase (R04426), EC 1.1.1.85
   Nicotinamide adenine dinucleotide + H+, proton + (2R,3S)-3-Isopropylmalate => Nicotinamide adenine dinucleotide - reduced + (2S)-2-Isopropyl-3-oxosuccinate  (chloroplast)
   Genes: ATKyr_1_1G72720
   Rhea 10892, 10893; KEGG R04426; MetaNetX MNXR100878

26. 2-Oxo-4-methyl-3-carboxypentanoate decarboxylation (R01652), EC 1.1.1.85
   (2S)-2-Isopropyl-3-oxosuccinate => CO2, carbon dioxide + H+, proton + 4-Methyl-2-oxopentanoate  (chloroplast)
   Genes: ATKyr_1_1G72720
   Rhea 25078, 25079; KEGG R01652; MetaNetX MNXR102180

27. (R)-2,3-Dihydroxy-3-methylbutanoate:NADP+ oxidoreductase (isomerizing) (R04440), EC 1.1.1.86
   Nicotinamide adenine dinucleotide phosphate + (R)-2,3-dihydroxy-3-methylbutanoate <=> Nicotinamide adenine dinucleotide phosphate - reduced + H+, proton + 3-Hydroxy-3-methyl-2-oxobutanoic acid  (chloroplast)
   Genes: ATKyr_1_3G53590
   Rhea 31139, 31140; KEGG R04440; MetaNetX MNXR100904

28. (R)-2,3-Dihydroxy-3-methylpentanoate:NADP+ oxidoreductase (isomerizing) (R05068), EC 1.1.1.86
   Nicotinamide adenine dinucleotide phosphate + (R)-2,3-Dihydroxy-3-methylpentanoate <=> Nicotinamide adenine dinucleotide phosphate - reduced + H+, proton + (R)-3-Hydroxy-3-methyl-2-oxopentanoate  (chloroplast)
   Genes: ATKyr_1_3G53590
   KEGG R05068; MetaNetX MNXR188296

29. pyruvate:2-oxobutanoate acetaldehydetransferase (decarboxylating) (R08648), EC 2.2.1.6
   Pyruvate + 2 H+, proton + 2-Oxobutanoate => CO2, carbon dioxide + (S)-2-Aceto-2-hydroxybutanoate  (chloroplast)
   Genes: ATKyr_1_3G43920
   Rhea 27654, 27655; KEGG R08648; MetaNetX MNXR151587

30. (S)-2-Aceto-2-hydroxybutanoate:NADP+ oxidoreductase (isomerizing) (R05069), EC 1.1.1.86
   (S)-2-Aceto-2-hydroxybutanoate <=> (R)-3-Hydroxy-3-methyl-2-oxopentanoate  (chloroplast)
   Genes: ATKyr_1_3G53590
   Rhea 25404, 25405; KEGG R05069; MetaNetX MNXR191966

31. Isocitrate:NADP+ oxidoreductase (decarboxylating) (R00267), EC 1.1.1.42
   Nicotinamide adenine dinucleotide phosphate + Isocitrate <=> Nicotinamide adenine dinucleotide phosphate - reduced + CO2, carbon dioxide + alpha-Ketoglutarate, 2-Oxoglutarate  (chloroplast)
   KEGG R00267; MetaNetX MNXR191121

32. 2-oxoglutarate:NAD+ 2-oxidoreductase (CoA-succinylating); (R08549), EC 1.2.1.105
   Nicotinamide adenine dinucleotide + Coenzyme A + alpha-Ketoglutarate, 2-Oxoglutarate => Nicotinamide adenine dinucleotide - reduced + CO2, carbon dioxide + Succinyl-CoA  (chloroplast)
   Rhea 27786, 27787; KEGG R08549; MetaNetX MNXR190634
   Note: Evidence and GPR from Uniprot or BRENDA

33. citrate hydroxymutase (R01324), EC 4.2.1.3
   Citrate <=> Isocitrate  (chloroplast)
   Genes: ATKyr_1_2G15110
   KEGG R01324; MetaNetX MNXR191571

34. (2R,3S)-3-isopropylmalate hydro-lyase (2-isopropylmaleate-forming) (R10170), EC 4.2.1.33
   (2R,3S)-3-Isopropylmalate <=> alpha-Isopropylmalate  (chloroplast)
   Genes: ATKyr_1_2G43520 and ATKyr_1_4G20580
   Rhea 32287, 32288; KEGG R10170; MetaNetX MNXR113536

35. (R)-2,3-Dihydroxy-3-methylpentanoate hydro-lyase (R05070), EC 4.2.1.9
   (R)-2,3-Dihydroxy-3-methylpentanoate => H2O, water + (S)-3-Methyl-2-oxopentanoic acid  (chloroplast)
   Genes: ATKyr_1_3G33130
   Rhea 27694, 27695; KEGG R05070; MetaNetX MNXR198617

36. (2R,3S)-3-isopropylmalate:NAD+ oxidoreductase (R10052), EC 1.1.1.85
   Nicotinamide adenine dinucleotide + (2R,3S)-3-Isopropylmalate => Nicotinamide adenine dinucleotide - reduced + CO2, carbon dioxide + 4-Methyl-2-oxopentanoate  (chloroplast)
   Genes: ATKyr_1_1G72720
   Rhea 32271, 32272; KEGG R10052; MetaNetX MNXR113436

37. pyruvate:NAD+ 2-oxidoreductase (CoA-acetylating); (R00209), EC 1.2.1.104
   Nicotinamide adenine dinucleotide + Coenzyme A + Pyruvate => Nicotinamide adenine dinucleotide - reduced + CO2, carbon dioxide + [FA0705] CoA 2:0 [Acetyl coenzyme A]  (chloroplast)
   Rhea 28042, 28043; KEGG R00209; MetaNetX MNXR188625
   Note: Imported from aragem model, gpr from Uniprot

Genes: ATKyr_1_2G23420, ATKyr_1_4G39250, ATKyr_1_1G37900, ATKyr_1_3G11080, ATKyr_1_4G27060, ATKyr_1_5G21090, ATKyr_1_3G45010, ATKyr_1_1G27210, ATKyr_1_1G66380, ATKyr_1_5G29780, ATKyr_1_5G29790, ATKyr_1_2G15110, ATKyr_1_1G72720, ATKyr_1_1G72760, ATKyr_1_3G52590, ATKyr_1_2G43520, ATKyr_1_4G20580, ATKyr_1_3G53590, ATKyr_1_3G33130, ATKyr_1_3G43920, At2g22910, At2g37500, At4g37670, At1g31180, At1g80560, At5g14200